Pyrimidine metabolism - Geobacter sp. 60473
KEGG pathway gec00240
Organism: Geobacter sp. 60473 (Prokaryotes > Bacteria > Thermodesulfobacteriota > Geobacter)
Projected from a reference pathway through KEGG orthologs, so not all of it need apply to this organism.
Only part of this genome's gene assignments is listed here.
Class: Metabolism > Nucleotide metabolism

Pyrimidine deoxyribonucleotide biosynthesis, UDP => dTTP (module M00938, partly present):
Step 1: UDP => dUDP. Reaction R02018.
Step 2: dUDP <=> dUTP. ATP + dUDP <=> ADP + dUTP (R02331, EC 2.7.4.6). Catalysed by nucleoside-diphosphate kinase: ndk (GEO60473_17790).
Step 3: dUTP => dUMP. dUTP + H2O <=> dUMP + Diphosphate (R02100, EC 3.6.1.23). Catalysed by dUTP diphosphatase: dut (GEO60473_10280).
Step 4: dUMP => dTMP. 5,10-Methylenetetrahydrofolate + dUMP + NADPH + H+ <=> Tetrahydrofolate + dTMP + NADP+ (R06613, EC 2.1.1.148). Catalysed by thymidylate synthase (FAD): thyX (GEO60473_25210).
Step 5: dTMP => dTDP. ATP + dTMP <=> ADP + dTDP (R02094, EC 2.7.4.9). Catalysed by dTMP kinase: tmk (GEO60473_07220).
Step 6: dTDP <=> dTTP. ATP + dTDP <=> ADP + dTTP (R02093, EC 2.7.4.6). Catalysed by nucleoside-diphosphate kinase: ndk.

Pyrimidine ribonucleotide biosynthesis, UMP => UDP/UTP,CDP/CTP (module M00052, partly present):
Step 1: UMP <=> UDP. ATP + UMP <=> ADP + UDP (R00158, EC 2.7.4.22). Catalysed by uridylate kinase: pyrH (GEO60473_13700).
Step 2: UDP <=> UTP. ATP + UDP <=> ADP + UTP (R00156, EC 2.7.4.6). Catalysed by nucleoside-diphosphate kinase: ndk.
Step 3: UTP => CTP. Reaction R00571 or R00573.
Step 4: CTP <=> CDP. ATP + CDP <=> ADP + CTP (R00570, EC 2.7.4.6). Catalysed by nucleoside-diphosphate kinase: ndk.

Further reactions:
  L-Glutamine => Carbamoyl phosphate. 2 ATP + L-Glutamine + HCO3- + H2O <=> 2 ADP + Orthophosphate + L-Glutamate + Carbamoyl phosphate (R00575, EC 6.3.5.5). Catalysed by carbamoyl-phosphate synthase large subunit: carB (GEO60473_16200); carbamoyl-phosphate synthase small subunit: carA (GEO60473_16230).
  Orotate + 5-Phospho-alpha-D-ribose 1-diphosphate <=> Orotidine 5'-phosphate. Orotidine 5'-phosphate + Diphosphate <=> Orotate + 5-Phospho-alpha-D-ribose 1-diphosphate (R01870, EC 2.4.2.10). Catalysed by orotate phosphoribosyltransferase: pyrE (GEO60473_10710).
  Orotidine 5'-phosphate => UMP. Orotidine 5'-phosphate <=> UMP + CO2 (R00965, EC 4.1.1.23). Catalysed by orotidine-5'-phosphate decarboxylase: pyrF (GEO60473_08770).
  Uracil => UMP. UMP + Diphosphate <=> Uracil + 5-Phospho-alpha-D-ribose 1-diphosphate (R00966, EC 2.4.2.9). Catalysed by uracil phosphoribosyltransferase: upp (GEO60473_19510); pyrimidine operon attenuation protein / uracil phosphoribosyltransferase: pyrR (GEO60473_16260).
  UMP => Uridine. UMP + H2O <=> Uridine + Orthophosphate (R00963, EC 3.1.3.5). Catalysed by 5'/3'-nucleotidase: surE (GEO60473_09350).
  dUMP => dUDP. ATP + dUMP <=> ADP + dUDP (R02098, EC 2.7.4.9). Catalysed by dTMP kinase: tmk.
  dUMP => Deoxyuridine. dUMP + H2O <=> Deoxyuridine + Orthophosphate (R02102, EC 3.1.3.5). Catalysed by 5'/3'-nucleotidase: surE.
  dTMP => Thymidine. dTMP + H2O <=> Thymidine + Orthophosphate (R01569, EC 3.1.3.5). Catalysed by 5'/3'-nucleotidase: surE.
  dTTP => dTMP. dTTP + H2O <=> dTMP + Diphosphate (R11323, EC 3.6.1.9). Catalysed by nucleoside triphosphate diphosphatase: mazG (GEO60473_17200).
  UTP => UMP. UTP + H2O <=> UMP + Diphosphate (R00662, EC 3.6.1.9). Catalysed by nucleoside triphosphate diphosphatase: mazG.
  CTP => CMP. CTP + H2O <=> CMP + Diphosphate (R00515, EC 3.6.1.9). Catalysed by nucleoside triphosphate diphosphatase: mazG.
  CMP => Cytidine. CMP + H2O <=> Cytidine + Orthophosphate (R00511, EC 3.1.3.5). Catalysed by 5'/3'-nucleotidase: surE.
  CMP <=> CDP. ATP + CMP <=> ADP + CDP (R00512, EC 2.7.4.25). Catalysed by CMP/dCMP kinase: cmk (GEO60473_03340).
  dCDP <=> dCTP. ATP + dCDP <=> ADP + dCTP (R02326, EC 2.7.4.6). Catalysed by nucleoside-diphosphate kinase: ndk.
  dCMP => dUMP. dCMP + H2O <=> dUMP + Ammonia (R01663, EC 3.5.4.12). Catalysed by dCMP deaminase: GEO60473_11160.
  dCMP => Deoxycytidine. dCMP + H2O <=> Deoxycytidine + Orthophosphate (R01664, EC 3.1.3.5). Catalysed by 5'/3'-nucleotidase: surE.
  dCMP <=> dCDP. ATP + dCMP <=> ADP + dCDP (R01665, EC 2.7.4.25). Catalysed by CMP/dCMP kinase: cmk.
  2'-Deoxy-5-hydroxymethylcytidine-5'-diphosphate => 2'-Deoxy-5-hydroxymethylcytidine-5'-triphosphate. 2'-Deoxy-5-hydroxymethylcytidine-5'-diphosphate + ATP <=> 2'-Deoxy-5-hydroxymethylcytidine-5'-triphosphate + ADP (R00139, EC 2.7.4.6). Catalysed by nucleoside-diphosphate kinase: ndk.
  3'-UMP => Uridine. 3'-UMP + H2O <=> Uridine + Orthophosphate (R01877, EC 3.1.3.6). Catalysed by 5'/3'-nucleotidase: surE.
  3'-CMP => Cytidine. 3'-CMP + H2O <=> Cytidine + Orthophosphate (R02370, EC 3.1.3.6). Catalysed by 5'/3'-nucleotidase: surE.
